One carbon pool by folate in an organism or community that the file does not name
Subsystem of Lactobacillus_SEED_model (SizheQiu/LbPtEPS), a genome-scale metabolic model of an organism or community that the file does not name. It holds 11 reactions and 8 genes.
The model file names no subsystems; reactions are grouped by the subsystem or pathway that their identifiers have in BiGG, VMH, KEGG or MetaCyc, so a group may be only a fragment of its pathway.

1. 5-methyltetrahydrofolate:NADP+ oxidoreductase (rxn00910_c0), EC 1.5.1.20
   NADP + 5-Methyltetrahydrofolate ⇌ NADPH + H+ + 5-10-Methylenetetrahydrofolate  (cytosol_0)
   Genes: 1_1204

2. 5,10-methylenetetrahydrofolate:NADP+ oxidoreductase (rxn00907_c0), EC 1.5.1.5
   NADP + 5-10-Methylenetetrahydrofolate ⇌ NADPH + 5-10-Methenyltetrahydrofolate  (cytosol_0)
   Genes: 1_1368 and 1_1368

3. 5,10-Methenyltetrahydrofolate 5-hydrolase(decyclizing) (rxn01211_c0), EC 3.5.4.9
   H2O + 5-10-Methenyltetrahydrofolate ⇌ H+ + 10-Formyltetrahydrofolate  (cytosol_0)
   Genes: 1_1524 or (1_1368 and 1_1368)

4. Formate:tetrahydrofolate ligase (ADP-forming) (rxn00690_c0), EC 6.3.4.3
   ATP + Formate + Tetrahydrofolate ⇌ ADP + Phosphate + 10-Formyltetrahydrofolate  (cytosol_0)
   Genes: 1_1524

5. rxn03005 (rxn03005_c0), EC 2.1.2.2
   2 H+ + Tetrahydrofolate + N-Formyl-GAR ⇌ H2O + 5-10-Methenyltetrahydrofolate + GAR  (cytosol_0)
   Genes: 1_2280

6. S Aminomethyldihydrolipoylprotein 6S tetrahydrofolate aminomethyltransferase ammonia forming (rxn01652_c0), EC 2.1.2.10
   H2O + 5-10-Methenyltetrahydrofolate ⇌ H+ + 5-Formyltetrahydrofolate  (cytosol_0)
   Genes: 1_2280

7. 5-Formyltetrahydrofolate:L-glutamate N-formiminotransferase (rxn02283_c0), EC 2.1.2.5
   L-Glutamate + 5-Formyltetrahydrofolate ⇌ H+ + Tetrahydrofolate + N-Formyl-L-glutamate  (cytosol_0)
   Genes: 1_1384

8. 5,6,7,8-Tetrahydrofolate:NADP+ oxidoreductase (rxn00686_c0), EC 1.5.1.3
   NADP + Tetrahydrofolate ⇌ NADPH + H+ + Dihydrofolate  (cytosol_0)
   Genes: 1_2372 or 1_1600

9. Dihydrofolate:NADP+ oxidoreductase (rxn01602_c0), EC 1.5.1.3
   NADP + Dihydrofolate ⇌ NADPH + H+ + Folate  (cytosol_0)
   Genes: 1_2372 or 1_1600

10. 5-Formyltetrahydrofolate cyclo-ligase (ADP-forming) (rxn01653_c0), EC 6.3.3.2
   ATP + 5-Formyltetrahydrofolate → ADP + Phosphate + 5-10-Methenyltetrahydrofolate  (cytosol_0)
   Genes: 1_1342

11. 5-methyltetrahydrofolate:NAD+ oxidoreductase (rxn04954_c0), EC 1.5.1.20
   NAD + 5-Methyltetrahydrofolate ⇌ NADH + H+ + 5-10-Methylenetetrahydrofolate  (cytosol_0)
   Genes: 1_1204